Cardiolipin Biosynthesis CL(14:0/14:1(9Z)/18:3(9Z,12Z,15Z)/22:0) (SMP0096395, PW097418)

Organism: Drosophila melanogaster
Category: Metabolite Pathway / Metabolic

Summary
Cardiolipin (CL) is an important component of the inner mitochondrial membrane where it constitutes about 20% of the total lipid composition. It is essential for the optimal function of numerous enzymes that are involved in mitochondrial energy metabolism (Wikipedia). Cardiolipin biosynthesis occurs mainly in the mitochondria, but there also exists an alternative synthesis route for CDP-diacylglycerol that takes place in the endoplasmic reticulum. This second route may supplement this pathway. All membrane-localized enzymes are coloured dark green in the image. First, dihydroxyacetone phosphate (or glycerone phosphate) from glycolysis is used by the cytosolic enzyme glycerol-3-phosphate dehydrogenase [NAD(+)] to synthesize sn-glycerol 3-phosphate. Second, the mitochondrial outer membrane enzyme glycerol-3-phosphate acyltransferase esterifies an acyl-group to the sn-1 position of sn-glycerol 3-phosphate to form 1-acyl-sn-glycerol 3-phosphate (lysophosphatidic acid or LPA). Third, the enzyme 1-acyl-sn-glycerol-3-phosphate acyltransferase converts LPA into phosphatidic acid (PA or 1,2-diacyl-sn-glycerol 3-phosphate) by esterifying an acyl-group to the sn-2 position of the glycerol backbone. PA is then transferred to the inner mitochondrial membrane to continue cardiolipin synthesis. Fourth, magnesium-dependent phosphatidate cytidylyltransferase catalyzes the conversion of PA into CDP-diacylglycerol. Fifth, CDP-diacylglycerol--glycerol-3-phosphate 3-phosphatidyltransferase synthesizes phosphatidylglycerophosphate (PGP). Sixth, phosphatidylglycerophosphatase and protein-tyrosine phosphatase dephosphorylates PGP to form phosphatidylglycerol (PG). Last, cardiolipin synthase catalyzes the synthesis of cardiolipin by transferring a phosphatidyl group from a second CDP-diacylglycerol to PG. It requires a divalent metal cation cofactor.

Steps
1. NADH + Dihydroxyacetone phosphate + Hydrogen Ion => NAD + Glycerol 3-phosphate; catalysed by Glycerol-3-phosphate dehydrogenase [NAD(+)], cytoplasmic (Gpdh)
2. Tetradecanoyl-CoA + Glycerol 3-phosphate => Coenzyme A + LPA(14:0/0:0); catalysed by BcDNA.GH07066 (mino)
3. LPA(14:0/0:0) + Myristoleoyl-CoA => Coenzyme A + PA(14:0/14:1(9Z)); catalysed by 1-acyl-sn-glycerol-3-phosphate acyltransferase (Agpat1)
4. Transport: PA(14:0/14:1(9Z)) [Mitochondrial Outer Membrane] => PA(14:0/14:1(9Z)) [Mitochondrial Inner Membrane]
5. PA(14:0/14:1(9Z)) + Cytidine triphosphate => CDP-DG(14:0/14:1(9Z)) + Pyrophosphate; catalysed by Phosphatidate cytidylyltransferase (CdsA-RA); EC 2.7.7.41
6. CDP-DG(14:0/14:1(9Z)) + Glycerol 3-phosphate => Cytidine monophosphate + PGP(14:0/14:1(9Z)); catalysed by CDP-diacylglycerol--glycerol-3-phosphate 3-phosphatidyltransferase (PL D); EC 2.7.8.5
7. Water + PGP(14:0/14:1(9Z)) => PG(14:0/14:1(9Z)) + Phosphate; catalysed by Phosphatidylglycerophosphatase and protein-tyrosine phosphatase 1 (PTPMT1)
8. CDP-DG(18:3(9Z,12Z,15Z)/22:0) + PG(14:0/14:1(9Z)) => Cytidine monophosphate + CL(14:0/14:1(9Z)/18:3(9Z,12Z,15Z)/22:0); catalysed by Probable cardiolipin synthase (CMP-forming) (CLS)

Linked pathways
Glycolysis via Dihydroxyacetone phosphate

Proteins
Phosphatidate cytidylyltransferase (CdsA-RA, B6IDT4); BcDNA.GH07066 (mino, Q9Y137); 1-acyl-sn-glycerol-3-phosphate acyltransferase (Agpat1, Q9VYJ4); Glycerol-3-phosphate dehydrogenase [NAD(+)], cytoplasmic (Gpdh, Q9VML0); CDP-diacylglycerol--glycerol-3-phosphate 3-phosphatidyltransferase (PL D, Q9VE36); Phosphatidylglycerophosphatase and protein-tyrosine phosphatase 1 (PTPMT1, Q9VCI6); Probable cardiolipin synthase (CMP-forming) (CLS, Q9VBN4)

Metabolites
CDP-DG(14:0/14:1(9Z)); CDP-DG(18:3(9Z,12Z,15Z)/22:0); CL(14:0/14:1(9Z)/18:3(9Z,12Z,15Z)/22:0); Coenzyme A; Cytidine monophosphate; Cytidine triphosphate; Dihydroxyacetone phosphate; Glycerol 3-phosphate; Hydrogen Ion; LPA(14:0/0:0); Myristoleoyl-CoA; NAD; NADH; PA(14:0/14:1(9Z)); PG(14:0/14:1(9Z)); PGP(14:0/14:1(9Z)); Phosphate; Pyrophosphate; Tetradecanoyl-CoA; Water

References
PMID 21676256, PMID 22409430, PMID 21985965, PMID 10731132, PMID 12537568, PMID 12537572